SRR9205559.asm1 (Gibbons-Lab/2021_microbiome_course_data): Nucleotide Salvage Pathway
Organism: an organism or community that the file does not name
118 reactions and 58 genes.
The model file names no subsystems; reactions are grouped by the subsystem or pathway that their identifiers have in BiGG, VMH, KEGG or MetaCyc, so a group may be only a fragment of its pathway.

1. 3'-nucleotidase (CMP) (periplasm) (3NTD4pp), EC 3.1.3.6
   3 CMP + H2O -> Cytidine + Phosphate  (periplasm)
   Genes: k141_4_189

2. 3'-nucleotidase (AMP) (periplasm) (3NTD7pp), EC 3.1.3.6
   3 AMP + H2O -> Adenosine + Phosphate  (periplasm)
   Genes: k141_4_189

3. Adenylate kinase (ADK1), EC 2.7.4.3
   AMP + ATP <-> 2 ADP  (cytosol)
   Genes: k141_84_58

4. Adentylate kinase (GTP) (ADK3), EC 2.7.4.10, 2.7.4.4
   AMP + GTP <-> ADP + GDP  (cytosol)
   Genes: k141_84_58

5. Adenylate cyclase (ADNCYC), EC 4.6.1.1
   ATP -> CAMP + Diphosphate  (cytosol)

6. 3',5'-cyclic-nucleotide phosphodiesterase (PDE1), EC 3.1.4.17, 3.1.4.53
   CAMP + H2O -> AMP + H+  (cytosol)
   Genes: k141_10_70

7. ADPribose diphosphatase (ADPRDP), EC 3.6.1.13
   ADPribose + H2O -> AMP + 2 H+ + Alpha-D-Ribose 5-phosphate  (cytosol)
   Genes: k141_7_128

8. AMP nucleosidase (AMPN), EC 3.2.2.4
   AMP + H2O -> Adenine + Alpha-D-Ribose 5-phosphate  (cytosol)
   Genes: k141_42_9

9. Adenine phosphoribosyltransferase (ADPT), EC 2.4.2.7, 2.4.2.8
   Adenine + 5-Phospho-alpha-D-ribose 1-diphosphate -> AMP + Diphosphate  (cytosol)
   Genes: k141_49_87 or k141_84_59 or k141_85_376 or k141_95_185

10. Purine-nucleoside phosphorylase (Adenosine) (PUNP1), EC 2.4.2.1
   Adenosine + Phosphate <-> Adenine + Alpha-D-Ribose 1-phosphate  (cytosol)
   Genes: k141_23_95 or k141_56_74

11. Purine-nucleoside phosphorylase (Deoxyadenosine) (PUNP2), EC 2.4.2.1
   Deoxyadenosine + Phosphate <-> 2-Deoxy-D-ribose 1-phosphate + Adenine  (cytosol)
   Genes: k141_23_95 or k141_56_74

12. Deoxyuridine phosphorylase (DURIPP), EC 2.4.2.1, 2.4.2.2, 2.4.2.3, 2.4.2.4
   Deoxyuridine + Phosphate <-> 2-Deoxy-D-ribose 1-phosphate + Uracil  (cytosol)
   Genes: k141_23_95 or k141_56_74

13. Purine-nucleoside phosphorylase (Deoxyguanosine) (PUNP4), EC 2.4.2.1, 2.4.2.4
   Deoxyguanosine + Phosphate <-> 2-Deoxy-D-ribose 1-phosphate + Guanine  (cytosol)
   Genes: k141_23_95 or k141_56_74

14. Purine-nucleoside phosphorylase (Deoxyinosine) (PUNP6), EC 2.4.2.1, 2.4.2.4
   Deoxyinosine + Phosphate <-> 2-Deoxy-D-ribose 1-phosphate + Hypoxanthine  (cytosol)
   Genes: k141_23_95 or k141_56_74

15. Thymidine phosphorylase (TMDPP), EC 2.4.2.2, 2.4.2.4
   Phosphate + Thymidine <-> 2-Deoxy-D-ribose 1-phosphate + Thymine  (cytosol)
   Genes: k141_56_74

16. Hypoxanthine phosphoribosyltransferase (Hypoxanthine) (HXPRT), EC 2.4.2.8
   Hypoxanthine + 5-Phospho-alpha-D-ribose 1-diphosphate -> IMP + Diphosphate  (cytosol)
   Genes: k141_84_59

17. 5'-nucleotidase (IMP) (NTD11), EC 3.1.3.5, 3.1.3.99
   H2O + IMP -> Inosine + Phosphate  (cytosol)
   Genes: k141_4_189

18. Purine-nucleoside phosphorylase (Inosine) (PUNP5), EC 2.4.2.1, 2.4.2.15
   Inosine + Phosphate <-> Hypoxanthine + Alpha-D-Ribose 1-phosphate  (cytosol)
   Genes: k141_23_95 or k141_56_74

19. Purine-nucleoside phosphorylase (Guanosine) (PUNP3), EC 2.4.2.1, 2.4.2.15
   Guanosine + Phosphate <-> Guanine + Alpha-D-Ribose 1-phosphate  (cytosol)
   Genes: k141_23_95 or k141_56_74

20. Guanine deaminase (GUAD), EC 3.5.4.3
   Guanine + H2O + H+ -> Ammonium + Xanthine  (cytosol)
   Genes: k141_24_23

21. Purine-nucleoside phosphorylase (Xanthosine) (PUNP7), EC 2.4.2.-, 2.4.2.1
   Phosphate + Xanthosine <-> Alpha-D-Ribose 1-phosphate + Xanthine  (cytosol)
   Genes: k141_56_74

22. Xanthine phosphoribosyltransferase (XPPT), EC 2.4.2.22, 2.4.2.8
   5-Phospho-alpha-D-ribose 1-diphosphate + Xanthine -> Diphosphate + Xanthosine 5'-phosphate  (cytosol)
   Genes: k141_49_87 or k141_84_59

23. 5'-nucleotidase (XMP) (NTD10), EC 3.1.3.5
   H2O + Xanthosine 5'-phosphate -> Phosphate + Xanthosine  (cytosol)
   Genes: k141_115_57 or k141_4_189

24. Guanine phosphoribosyltransferase (GUAPRT), EC 2.4.2.22, 2.4.2.7, 2.4.2.8
   Guanine + 5-Phospho-alpha-D-ribose 1-diphosphate -> GMP + Diphosphate  (cytosol)
   Genes: k141_84_59 or k141_85_376 or k141_95_185

25. Guanylate kinase (GMP:ATP) (GK1), EC 2.7.4.8
   ATP + GMP <-> ADP + GDP  (cytosol)
   Genes: k141_59_12

26. 5'-nucleotidase (GMP) (NTD9), EC 3.1.3.5
   GMP + H2O -> Guanosine + Phosphate  (cytosol)
   Genes: k141_115_57 or k141_4_189

27. Dihydrouracil dehydrogenase (NAD) (DURADx), EC 1.3.1.1
   5,6-dihydrouracil + NAD+ <-> H+ + NADH + Uracil  (cytosol)
   Genes: k141_33_15

28. Uracil phosphoribosyltransferase (UPPRT), EC 2.4.2.9
   5-Phospho-alpha-D-ribose 1-diphosphate + Uracil -> Diphosphate + UMP  (cytosol)
   Genes: k141_7_59

29. 5'-nucleotidase (UMP) (NTD2), EC 3.1.3.5
   H2O + UMP -> Phosphate + Uridine  (cytosol)
   Genes: k141_115_57 or k141_4_189

30. Uridine kinase  ATPUridine (URIK1), EC 2.7.1.213, 2.7.1.48
   ATP + Uridine -> ADP + H+ + UMP  (cytosol)
   Genes: k141_115_86 or k141_21_10

31. UMP kinase (UMPK), EC 2.7.4.14, 2.7.4.22, 2.7.4.4
   ATP + UMP <-> ADP + UDP  (cytosol)
   Genes: k141_33_17 or k141_59_126 or k141_93_97 or (k141_59_126 and k141_93_97)

32. Uridine kinase (GTP:Uridine) (URIK2), EC 2.7.1.48
   GTP + Uridine -> GDP + H+ + UMP  (cytosol)
   Genes: k141_115_86 or k141_21_10

33. Ap4A synthetase (AP4AS), EC 2.7.7
   2 ATP + H+ -> P1,P4-Bis(5'-adenosyl) tetraphosphate + Diphosphate  (cytosol)
   Genes: k141_77_167 or k141_93_284

34. Ap4A hydrolase (AP4AH), EC 3.6.1.41
   P1,P4-Bis(5'-adenosyl) tetraphosphate + H2O -> 2 ADP + 2 H+  (cytosol)

35. ATP amine hydrolysis (spontaneous) (ATPHs), EC 3.5.4.17, 3.5.4.18
   ATP + H2O + H+ -> ITP + Ammonium  (cytosol)
   Genes: none (spontaneous)

36. Adentylate kinase (ITP) (ADK4)
   AMP + ITP <-> ADP + IDP  (cytosol)
   Genes: k141_84_58

37. Nucleoside-triphosphatase (ITP) (NTP10), EC 3.6.1.5
   H2O + ITP -> H+ + IDP + Phosphate  (cytosol)
   Genes: k141_93_87

38. Nucleoside triphosphate pyrophosphorylase (itp) (NTPP9), EC 3.6.1.-, 3.6.1.8, 3.6.1.9
   H2O + ITP -> H+ + IMP + Diphosphate  (cytosol)
   Genes: k141_87_38 or k141_95_39

39. Cytosine deaminase (CSND), EC 3.5.4.1
   Cytosine + H2O + H+ -> Ammonium + Uracil  (cytosol)
   Genes: k141_93_105

40. Cytidylate kinase (CMP) (CYTK1), EC 2.7.4.14, 2.7.4.25
   ATP + CMP <-> ADP + CDP  (cytosol)
   Genes: k141_33_17 or k141_59_126

41. Nucleoside-diphosphate kinase (ATP:CDP) (NDPK3), EC 2.7.4.6
   ATP + CDP <-> ADP + CTP  (cytosol)
   Genes: k141_4_90 or k141_84_58

42. Nucleoside-triphosphatase (CTP) (NTP5), EC 3.6.1.15, 3.6.1.5
   CTP + H2O -> CDP + H+ + Phosphate  (cytosol)
   Genes: k141_93_87

43. Pyruvate kinase(4) (PYK4), EC 2.7.1.40
   CDP + H+ + Phosphoenolpyruvate -> CTP + Pyruvate  (cytosol)
   Genes: k141_1_205

44. Nucleoside triphosphate pyrophosphorylase (ctp) (NTPP4), EC 3.6.1.65, 3.6.1.8, 3.6.1.9
   CTP + H2O -> CMP + H+ + Diphosphate  (cytosol)
   Genes: k141_4_159 or k141_87_38

45. Ribonucleoside triphosphate reductase  CTP (RNTR3), EC 1.17.4.2
   CTP + Reduced thioredoxin -> DCTP + H2O + Oxidized thioredoxin  (cytosol)
   Genes: k141_59_28 or k141_93_120

46. DCTP deaminase (DCTPD), EC 3.5.4.13
   DCTP + H2O + H+ -> DUTP + Ammonium  (cytosol)
   Genes: k141_33_31

47. DUTP diphosphatase (DUTPDP), EC 3.6.1.-, 3.6.1.23, 3.6.1.9
   DUTP + H2O -> DUMP + H+ + Diphosphate  (cytosol)
   Genes: k141_85_119 or k141_87_38

48. 5'-nucleotidase (dUMP) (NTD1), EC 3.1.3.5, 3.1.3.89
   DUMP + H2O -> Deoxyuridine + Phosphate  (cytosol)
   Genes: k141_115_57 or k141_4_189

49. Deoxyuridine kinase (ATP:Deoxyuridine) (DURIK1), EC 2.7.1.145, 2.7.1.21
   ATP + Deoxyuridine -> ADP + DUMP + H+  (cytosol)
   Genes: k141_93_62

50. Thymidylate synthase (TMDS), EC 2.1.1.45
   DUMP + 5,10-Methylenetetrahydrofolate -> 7,8-Dihydrofolate + DTMP  (cytosol)
   Genes: k141_59_105

51. DTMP kinase (DTMPK), EC 2.7.4.12, 2.7.4.13, 2.7.4.9
   ATP + DTMP <-> ADP + DTDP  (cytosol)

52. Nucleoside-diphosphate kinase (ATP:dTDP) (NDPK4), EC 2.7.4.6
   ATP + DTDP <-> ADP + DTTP  (cytosol)
   Genes: k141_4_90 or k141_84_58

53. Nucleoside triphosphate pyrophosphorylase (dttp) (NTPP7), EC 3.6.1.19, 3.6.1.9
   DTTP + H2O -> DTMP + H+ + Diphosphate  (cytosol)
   Genes: k141_79_54 or k141_87_38

54. 5'-nucleotidase (dTMP) (NTD5), EC 3.1.3.35, 3.1.3.5, 3.1.3.89
   DTMP + H2O -> Phosphate + Thymidine  (cytosol)
   Genes: k141_115_57 or k141_4_189

55. Thymidine kinase (ATP:thymidine) (TMDK1), EC 2.7.1.145, 2.7.1.21
   ATP + Thymidine -> ADP + DTMP + H+  (cytosol)
   Genes: k141_93_62

56. Uridylate kinase (dUMP) (URIDK2r), EC 2.7.4.13, 2.7.4.4, 2.7.4.9
   ATP + DUMP <-> ADP + DUDP  (cytosol)
   Genes: k141_59_126 or k141_93_97

57. Nucleoside-diphosphate kinase (ATP:dUDP) (NDPK6), EC 2.7.4.6
   ATP + DUDP <-> ADP + DUTP  (cytosol)
   Genes: k141_4_90 or k141_84_58

58. Nucleoside-diphosphate kinase (ATP:dCDP) (NDPK7), EC 2.7.4.6
   ATP + DCDP <-> ADP + DCTP  (cytosol)
   Genes: k141_4_90 or k141_84_58

59. Nucleoside triphosphate pyrophosphorylase (dctp) (NTPP3), EC 3.6.1.12, 3.6.1.65, 3.6.1.9
   DCTP + H2O -> DCMP + H+ + Diphosphate  (cytosol)
   Genes: k141_4_159 or k141_87_38

60. Cytidylate kinase (dCMP) (CYTK2), EC 2.7.4.13, 2.7.4.14, 2.7.4.25
   ATP + DCMP <-> ADP + DCDP  (cytosol)
   Genes: k141_59_126

61. 5'-nucleotidase (dCMP) (NTD3), EC 3.1.3.5, 3.1.3.89
   DCMP + H2O -> Deoxycytidine + Phosphate  (cytosol)
   Genes: k141_115_57 or k141_4_189

62. Deoxycytidine deaminase (DCYTD), EC 3.5.4.5
   Deoxycytidine + H2O + H+ -> Deoxyuridine + Ammonium  (cytosol)
   Genes: k141_33_31

63. Ribonucleoside-triphosphate reductase (CTP) (flavodoxin) (RNTR3c)
   CTP + Flavodoxin (reduced) - obsolete -> DCTP + Flavodoxin (oxidized) - obsolete + H2O  (cytosol)
   Genes: k141_59_28 or (k141_24_28 and k141_59_28) or (k141_59_28 and k141_77_71)

64. Ribonucleoside-diphosphate reductase (CDP) (RNDR3), EC 1.17.4.1
   CDP + Reduced thioredoxin -> DCDP + H2O + Oxidized thioredoxin  (cytosol)
   Genes: k141_21_47 or k141_55_44 or k141_77_10 or k141_93_120 or k141_93_179 or (k141_21_47 and k141_55_44) or (k141_55_44 and k141_93_120)

65. Diguanylate cyclase (DGUNC)
   2 GTP -> Cyclic diguanosine monophosphate + 2 Diphosphate  (cytosol)
   Genes: k141_71_2 or k141_77_281 or k141_77_78 or k141_86_44 or k141_89_11

66. GTP diphosphohydrolase (GTPH1), EC 3.6.1.5
   GTP + 2 H2O -> GMP + 2 H+ + 2 Phosphate  (cytosol)
   Genes: k141_4_184

67. GTP amine hydrolysis (spontaneous) (GTPHs)
   GTP + H2O + H+ -> Ammonium + XTP  (cytosol)
   Genes: none (spontaneous)

68. Nucleoside triphosphate pyrophosphorylase (xtp) (NTPP11), EC 3.6.1.-, 3.6.1.66
   H2O + XTP -> H+ + Diphosphate + Xanthosine 5'-phosphate  (cytosol)
   Genes: k141_87_38 or k141_95_39

69. Guanylate cyclase (GUACYC), EC 4.6.1.1, 4.6.1.2
   GTP -> 3',5'-Cyclic GMP + Diphosphate  (cytosol)
   Genes: k141_77_78

70. 3',5'-cyclic-nucleotide phosphodiesterase (PDE4), EC 3.1.4.17, 3.1.4.35
   3',5'-Cyclic GMP + H2O -> GMP + H+  (cytosol)
   Genes: k141_10_70

71. Linear diguanylate phosphodiesterase (LDGUNPD)
   5-Phosphoguanylyl(3->5)guanosine + H2O -> 2 GMP + H+  (cytosol)

72. Nucleoside-diphosphate kinase (ATP:GDP) (NDPK1), EC 2.7.4.6
   ATP + GDP <-> ADP + GTP  (cytosol)
   Genes: k141_4_90 or k141_84_58

73. Nucleoside-diphosphate kinase (ATP:UDP) (NDPK2), EC 2.7.4.6
   ATP + UDP <-> ADP + UTP  (cytosol)
   Genes: k141_4_90 or k141_84_58

74. Nucleoside triphosphate pyrophosphorylase (utp) (NTPP8), EC 3.6.1.8, 3.6.1.9
   H2O + UTP -> H+ + Diphosphate + UMP  (cytosol)
   Genes: k141_79_54 or k141_87_38

75. Ribonucleoside triphosphate reductase  UTP (RNTR4), EC 1.17.4.2
   Reduced thioredoxin + UTP -> DUTP + H2O + Oxidized thioredoxin  (cytosol)
   Genes: k141_59_28 or k141_93_120

76. Ribonucleoside-triphosphate reductase (UTP) (flavodoxin) (RNTR4c)
   Flavodoxin (reduced) - obsolete + UTP -> DUTP + Flavodoxin (oxidized) - obsolete + H2O  (cytosol)
   Genes: k141_59_28 or (k141_24_28 and k141_59_28) or (k141_59_28 and k141_77_71)

77. Nicotinate-nucleotide adenylyltransferase (NNATr), EC 2.7.7.1, 2.7.7.18
   ATP + H+ + Nicotinate D-ribonucleotide <-> Deamino-NAD+ + Diphosphate  (cytosol)
   Genes: k141_59_11

78. 5'-nucleotidase (XMP) (NTD10pp), EC 3.1.3.5
   H2O + Xanthosine 5'-phosphate -> Phosphate + Xanthosine  (periplasm)
   Genes: k141_115_57

79. 5'-nucleotidase (dIMP) (periplasm) (NTD12pp)
   DIMP C10H12N4O7P + H2O -> Deoxyinosine + Phosphate  (periplasm)
   Genes: k141_115_57

80. 5'-nucleotidase (dUMP) (NTD1pp), EC 3.1.3.5, 3.1.3.89
   DUMP + H2O -> Deoxyuridine + Phosphate  (periplasm)
   Genes: k141_115_57

81. 5'-nucleotidase (UMP) (NTD2pp), EC 3.1.3.5
   H2O + UMP -> Phosphate + Uridine  (periplasm)
   Genes: k141_115_57

82. 5'-nucleotidase (dCMP) (NTD3pp), EC 3.1.3.5, 3.1.3.89
   DCMP + H2O -> Deoxycytidine + Phosphate  (periplasm)
   Genes: k141_115_57

83. 5'-nucleotidase (CMP) (NTD4), EC 3.1.3.5, 3.1.3.91
   CMP + H2O -> Cytidine + Phosphate  (cytosol)
   Genes: k141_115_57 or k141_4_189

84. ATP:cytidine 5'-phosphotransferase (CYTDK1), EC 2.7.1.213, 2.7.1.48
   ATP + Cytidine -> ADP + CMP + H+  (cytosol)
   Genes: k141_115_86 or k141_21_10

85. Cytidine kinase (GTP) (CYTDK2), EC 2.7.1.213, 2.7.1.48
   Cytidine + GTP -> CMP + GDP + H+  (cytosol)
   Genes: k141_115_86 or k141_21_10

86. 5'-nucleotidase (dTMP) (NTD5pp), EC 3.1.3.35, 3.1.3.5, 3.1.3.89
   DTMP + H2O -> Phosphate + Thymidine  (periplasm)
   Genes: k141_115_57

87. 5'-nucleotidase (dAMP) (NTD6pp), EC 3.1.3.5, 3.1.3.89
   DAMP + H2O -> Deoxyadenosine + Phosphate  (periplasm)
   Genes: k141_115_57

88. 5'-nucleotidase (AMP) (NTD7), EC 3.1.3.5
   AMP + H2O -> Adenosine + Phosphate  (cytosol)
   Genes: k141_115_57 or k141_4_189

89. Adenosine deaminase (ADA), EC 3.5.4.4
   Adenosine + H2O + H+ -> Inosine + Ammonium  (cytosol)
   Genes: k141_93_105

90. Adenosine kinase (ADNK1), EC 2.7.1.20, 2.7.1.74
   Adenosine + ATP -> ADP + AMP + H+  (cytosol)
   Genes: k141_7_69 or k141_84_58

91. 5'-nucleotidase (dGMP) (NTD8pp), EC 3.1.3.5, 3.1.3.89
   DGMP + H2O -> Deoxyguanosine + Phosphate  (periplasm)
   Genes: k141_115_57

92. Nucleoside-triphosphatase (GTP) (NTP3), EC 3.6.1.15, 3.6.1.5, 3.6.5.1, 3.6.5.2, 3.6.5.3, 3.6.5.4, 3.6.5.5, 3.6.5.6
   GTP + H2O -> GDP + H+ + Phosphate  (cytosol)
   Genes: k141_30_31 or k141_4_204 or k141_85_66 or k141_93_80 or k141_93_87 or (k141_30_19 and k141_30_31 and k141_93_157 and k141_95_39)

93. Nucleoside triphosphate pyrophosphorylase (gtp) (NTPP2), EC 3.6.1.-, 3.6.1.8, 3.6.1.9
   GTP + H2O -> GMP + H+ + Diphosphate  (cytosol)
   Genes: k141_7_128 or k141_87_38

94. Nucleoside triphosphate pyrophosphorylase (atp) (NTPP6), EC 3.6.1.8, 3.6.1.9
   ATP + H2O -> AMP + H+ + Diphosphate  (cytosol)
   Genes: k141_87_38

95. Nucleoside triphosphate tripolyhydrolase (NTPTP2)
   GTP + H2O -> Guanosine + Inorganic triphosphate  (cytosol)
   Genes: k141_85_118

96. Pyruvate kinase(2) (PYK2), EC 2.7.1.40
   H+ + Phosphoenolpyruvate + UDP -> Pyruvate + UTP  (cytosol)
   Genes: k141_1_205

97. Pyruvate kinase(3) (PYK3), EC 2.7.1.40
   GDP + H+ + Phosphoenolpyruvate -> GTP + Pyruvate  (cytosol)
   Genes: k141_1_205

98. Ribonucleoside-diphosphate reductase (ADP) (RNDR1), EC 1.17.4.1
   ADP + Reduced thioredoxin -> DADP + H2O + Oxidized thioredoxin  (cytosol)
   Genes: k141_21_47 or k141_55_44 or k141_77_10 or k141_93_120 or k141_93_179 or (k141_21_47 and k141_55_44) or (k141_55_44 and k141_93_120)

99. Deoxyadenylate kinase (DADK), EC 2.7.4.11, 2.7.4.13, 2.7.4.3
   ATP + DAMP <-> ADP + DADP  (cytosol)
   Genes: k141_84_58

100. Nucleoside-diphosphate kinase (ATP:dADP) (NDPK8), EC 2.7.4.6
   ATP + DADP <-> ADP + DATP  (cytosol)
   Genes: k141_4_90 or k141_84_58

101. DATP amine hydrolysis (spontaneous) (DATPHs)
   DATP + H2O + H+ -> DITP(4-) + Ammonium  (cytosol)
   Genes: none (spontaneous)

102. Nucleoside-triphosphatase (dITP) (NTP11)
   DITP(4-) + H2O -> DIDP; 2'-deoxyinosine-5'-diphosphate(3-) + H+ + Phosphate  (cytosol)
   Genes: k141_95_39

103. Nucleoside triphosphate pyrophosphorylase (ditp) (NTPP10), EC 3.6.1.-, 3.6.1.66
   DITP(4-) + H2O -> DIMP C10H12N4O7P + H+ + Diphosphate  (cytosol)
   Genes: k141_87_38 or k141_95_39

104. 5'-nucleotidase (dIMP) (NTD12)
   DIMP C10H12N4O7P + H2O -> Deoxyinosine + Phosphate  (cytosol)
   Genes: k141_4_189

105. Nucleoside triphosphate pyrophosphorylase (datp) (NTPP5), EC 3.6.1.19, 3.6.1.9
   DATP + H2O -> DAMP + H+ + Diphosphate  (cytosol)
   Genes: k141_87_38

106. 5'-nucleotidase (dAMP) (NTD6), EC 3.1.3.5, 3.1.3.89
   DAMP + H2O -> Deoxyadenosine + Phosphate  (cytosol)
   Genes: k141_115_57 or k141_4_189

107. Deoxyadenosine deaminase (DADA), EC 3.5.4.4
   Deoxyadenosine + H2O + H+ -> Deoxyinosine + Ammonium  (cytosol)
   Genes: k141_93_105

108. Ribonucleoside-diphosphate reductase (GDP) (RNDR2), EC 1.17.4.1
   GDP + Reduced thioredoxin -> DGDP + H2O + Oxidized thioredoxin  (cytosol)
   Genes: k141_21_47 or k141_55_44 or k141_77_10 or k141_93_120 or k141_93_179 or (k141_21_47 and k141_55_44) or (k141_55_44 and k141_93_120)

109. Deoxyguanylate kinase (dGMP:ATP) (DGK1), EC 2.7.4.12, 2.7.4.13, 2.7.4.8
   ATP + DGMP <-> ADP + DGDP  (cytosol)
   Genes: k141_59_12

110. Nucleoside-diphosphate kinase (ATP:dGDP) (NDPK5), EC 2.7.4.6
   ATP + DGDP <-> ADP + DGTP  (cytosol)
   Genes: k141_4_90 or k141_84_58

111. Nucleoside triphosphate pyrophosphorylase (dgtp) (NTPP1), EC 3.6.1.-, 3.6.1.19, 3.6.1.9
   DGTP + H2O -> DGMP + H+ + Diphosphate  (cytosol)
   Genes: k141_7_128 or k141_87_38

112. 5'-nucleotidase (dGMP) (NTD8), EC 3.1.3.5, 3.1.3.89
   DGMP + H2O -> Deoxyguanosine + Phosphate  (cytosol)
   Genes: k141_115_57 or k141_4_189

113. Nucleoside triphosphate tripolyhydrolase (NTPTP1), EC 3.1.5.1
   DGTP + H2O -> Deoxyguanosine + Inorganic triphosphate  (cytosol)
   Genes: k141_85_118

114. Ribonucleoside-diphosphate reductase (UDP) (RNDR4), EC 1.17.4.1
   Reduced thioredoxin + UDP -> DUDP + H2O + Oxidized thioredoxin  (cytosol)
   Genes: k141_21_47 or k141_55_44 or k141_77_10 or k141_93_120 or k141_93_179 or (k141_21_47 and k141_55_44) or (k141_55_44 and k141_93_120)

115. Ribonucleoside triphosphate reductase  ATP (RNTR1), EC 1.17.4.2
   ATP + Reduced thioredoxin -> DATP + H2O + Oxidized thioredoxin  (cytosol)
   Genes: k141_59_28 or k141_93_120

116. Ribonucleoside-triphosphate reductase (ATP) (flavodoxin) (RNTR1c)
   ATP + Flavodoxin (reduced) - obsolete -> DATP + Flavodoxin (oxidized) - obsolete + H2O  (cytosol)
   Genes: k141_59_28 or (k141_24_28 and k141_59_28) or (k141_59_28 and k141_77_71)

117. Ribonucleoside triphosphate reductase  GTP (RNTR2), EC 1.17.4.2
   GTP + Reduced thioredoxin -> DGTP + H2O + Oxidized thioredoxin  (cytosol)
   Genes: k141_59_28 or k141_93_120

118. Ribonucleoside-triphosphate reductase (GTP) (flavodoxin) (RNTR2c)
   Flavodoxin (reduced) - obsolete + GTP -> DGTP + Flavodoxin (oxidized) - obsolete + H2O  (cytosol)
   Genes: k141_59_28 or (k141_24_28 and k141_59_28) or (k141_59_28 and k141_77_71)

Genes: k141_4_189, k141_93_105, k141_84_58, k141_7_69, k141_7_128, k141_49_87, k141_84_59, k141_85_376, k141_95_185, k141_42_9, k141_77_167, k141_93_284, k141_115_86, k141_21_10, k141_33_17, k141_59_126, k141_33_31, k141_59_12, k141_71_2, k141_77_281, k141_77_78, k141_86_44, k141_89_11, k141_33_15, k141_93_62, k141_23_95, k141_56_74, k141_85_119, k141_87_38, k141_4_184, k141_24_23, k141_4_90, k141_59_11, k141_115_57, k141_93_87, k141_95_39, k141_30_31, k141_4_204, k141_85_66, k141_93_80, k141_30_19, k141_93_157, k141_4_159, k141_79_54, k141_85_118, k141_10_70, k141_1_205, k141_21_47, k141_55_44, k141_77_10, k141_93_120, k141_93_179, k141_59_28, k141_24_28, k141_77_71, k141_59_105, k141_93_97, k141_7_59